One subsystem of AGORA 1.03 Bacteroides clarus YIT 12056, a genome-scale metabolic model of Bacteroides clarus YIT 12056: 115 reactions and 53 genes.

1. S-Propane-1,2-diol facilitated transport
   (S)-propane-1,2-diol [extracellular space] <=> (S)-propane-1,2-diol [cytosol]

2. 2-Demethylmenaquinone 8 uptake via ABC transporter
   2-Demethylmenaquinone 8 [extracellular space] + ATP [cytosol] + H2O [cytosol] => 2-Demethylmenaquinone 8 [cytosol] + ADP [cytosol] + H+ [cytosol] + phosphate [cytosol]

3. 2-Oxobutanoate transport via proton symport, reversible
   2-Oxobutanoate [extracellular space] + H+ [extracellular space] <=> 2-Oxobutanoate [cytosol] + H+ [cytosol]

4. Acetaldehyde Reversible Transport
   acetaldehyde [extracellular space] <=> acetaldehyde [cytosol]

5. Acetate Reversible Transport via Proton Symport
   acetate [extracellular space] + H+ [extracellular space] <=> acetate [cytosol] + H+ [cytosol]

6. adenine transport in via proton symport, reversible
   Adenine [extracellular space] + H+ [extracellular space] <=> Adenine [cytosol] + H+ [cytosol]

7. Adenosine Transport Cnt3
   Adenosine [extracellular space] + H+ [extracellular space] <=> Adenosine [cytosol] + H+ [cytosol]
   Genes: g.3280.peg.1407

8. Adenosylcobalamin transport via ABC system
   Adenosylcobalamin [extracellular space] + ATP [cytosol] + H2O [cytosol] => Adenosylcobalamin [cytosol] + ADP [cytosol] + H+ [cytosol] + phosphate [cytosol]
   Genes: (g.3280.peg.73 or g.3280.peg.2268) and unknown gene and (g.3280.peg.2703 or g.3280.peg.501)

9. L-Alanine Reversible Transport via Proton Symport
   L-alanine [extracellular space] + H+ [extracellular space] <=> L-alanine [cytosol] + H+ [cytosol]

10. AMP transport in via proton symport, irreversible
   AMP [extracellular space] + H+ [extracellular space] => AMP [cytosol] + H+ [cytosol]

11. L-arabinose transport via proton symport
   L-arabinose [extracellular space] + H+ [extracellular space] <=> L-arabinose [cytosol] + H+ [cytosol]
   Genes: g.3280.peg.972

12. L-arganine reversible transport via proton symport
   L-argininium(1+) [extracellular space] + H+ [extracellular space] <=> L-argininium(1+) [cytosol] + H+ [cytosol]

13. arsenobetaine transport in via ABC system
   Arsenobetaine [extracellular space] + ATP [cytosol] + H2O [cytosol] => ADP [cytosol] + Arsenobetaine [cytosol] + H+ [cytosol] + phosphate [cytosol]
   Genes: g.3280.peg.2256 and g.3280.peg.2381 and g.3280.peg.2592

14. L-asparagine reversible transport via proton symport
   L-asparagine [extracellular space] + H+ [extracellular space] <=> L-asparagine [cytosol] + H+ [cytosol]

15. L-aspartate reversible transport via proton symport
   L-aspartate(1-) [extracellular space] + H+ [extracellular space] <=> L-aspartate(1-) [cytosol] + H+ [cytosol]

16. Calcium transport via proton antiport, irreversible
   calcium(2+) [extracellular space] + H+ [cytosol] => calcium(2+) [cytosol] + H+ [extracellular space]
   Genes: unknown gene

17. Cob(1)alamin transport via ABC system, EC 3.6.3.33
   ATP [cytosol] + Cob(I)alamin [extracellular space] + H2O [cytosol] => ADP [cytosol] + Cob(I)alamin [cytosol] + H+ [cytosol] + phosphate [cytosol]
   Genes: (g.3280.peg.2703 or g.3280.peg.501) and unknown gene and g.3280.peg.529 and (g.3280.peg.73 or g.3280.peg.2268)

18. Cob(II)alamin transport via ABC system
   ATP [cytosol] + Cob(II)alamin [extracellular space] + H2O [cytosol] => ADP [cytosol] + Cob(II)alamin [cytosol] + H+ [cytosol] + phosphate [cytosol]
   Genes: unknown gene and (g.3280.peg.2703 or g.3280.peg.501) and (g.3280.peg.73 or g.3280.peg.2268)

19. cadmium transport out via ABC system, EC 3.6.3.3, 3.6.3.46
   ATP [cytosol] + Cadmium [cytosol] + H2O [cytosol] => ADP [cytosol] + Cadmium [extracellular space] + H+ [cytosol] + phosphate [cytosol]
   Genes: g.3280.peg.230 or g.3280.peg.1088 or g.3280.peg.3032

20. Cellobiose transport via ATP transporter
   ATP [cytosol] + cellobiose [extracellular space] + H2O [cytosol] => ADP [cytosol] + cellobiose [cytosol] + H+ [cytosol] + phosphate [cytosol]

21. Cys-Gly Transport in via Proton Symport
   L-cysteinylglycine [extracellular space] + 2 H+ [extracellular space] => L-cysteinylglycine [cytosol] + 2 H+ [cytosol]

22. chorismate transport in/out via proton symport
   chorismate [extracellular space] + H+ [extracellular space] <=> chorismate [cytosol] + H+ [cytosol]

23. CO2 Transporter via Diffusion
   CO2 [extracellular space] <=> CO2 [cytosol]
   Genes: unknown gene

24. chromate transport out via proton antiport
   chromate [cytosol] + H+ [extracellular space] <=> chromate [extracellular space] + H+ [cytosol]
   Genes: g.3280.peg.1256 or g.3280.peg.2970 or g.3280.peg.1676 or g.3280.peg.2317

25. cytosine transport in via proton symport
   cytosine [extracellular space] + H+ [extracellular space] => cytosine [cytosol] + H+ [cytosol]

26. Crotono-betaine ABC transport
   ATP [cytosol] + crotonobetaine [extracellular space] + H2O [cytosol] => ADP [cytosol] + crotonobetaine [cytosol] + H+ [cytosol] + phosphate [cytosol]
   Genes: g.3280.peg.2256 and g.3280.peg.2381 and g.3280.peg.2592

27. L-cysteine reversible transport via proton symport
   L-cysteine [extracellular space] + H+ [extracellular space] <=> L-cysteine [cytosol] + H+ [cytosol]

28. Cytidine Transport in via Proton Symport, Reversible
   Cytidine [extracellular space] + H+ [extracellular space] <=> Cytidine [cytosol] + H+ [cytosol]
   Genes: g.3280.peg.1407

29. Cobalt transport via ABC system
   ATP [cytosol] + Co2+ [extracellular space] + H2O [cytosol] => ADP [cytosol] + Co2+ [cytosol] + H+ [cytosol] + phosphate [cytosol]

30. deoxyadenosine transport in via proton symport reversible
   2-deoxyadenosine [extracellular space] + H+ [extracellular space] <=> 2-deoxyadenosine [cytosol] + H+ [cytosol]
   Genes: unknown gene and g.3280.peg.1407

31. M-diaminopimelic acid ABC transport
   meso-2,6-Diaminoheptanedioate [extracellular space] + ATP [cytosol] + H2O [cytosol] => meso-2,6-Diaminoheptanedioate [cytosol] + ADP [cytosol] + H+ [cytosol] + phosphate [cytosol]
   Genes: unknown gene

32. deoxycytidine transport in via proton symport reversible
   Deoxycytidine [extracellular space] + H+ [extracellular space] <=> Deoxycytidine [cytosol] + H+ [cytosol]
   Genes: g.3280.peg.1407

33. deoxyguanosine transport in via proton symport
   Deoxyguanosine [extracellular space] + H+ [extracellular space] => Deoxyguanosine [cytosol] + H+ [cytosol]
   Genes: g.3280.peg.1407

34. deoxyinosine transport in via proton symport
   Deoxyinosine [extracellular space] + H+ [extracellular space] => Deoxyinosine [cytosol] + H+ [cytosol]
   Genes: g.3280.peg.1407

35. deoxyuridine transport in via proton symport
   Deoxyuridine [extracellular space] + H+ [extracellular space] => Deoxyuridine [cytosol] + H+ [cytosol]
   Genes: g.3280.peg.1407

36. D-Lactate Transport via Proton Symport
   H+ [extracellular space] + (R)-lactate [extracellular space] <=> H+ [cytosol] + (R)-lactate [cytosol]

37. iron (II) transport via ABC system
   ATP [cytosol] + Fe2+ [extracellular space] + H2O [cytosol] => ADP [cytosol] + Fe2+ [cytosol] + H+ [cytosol] + phosphate [cytosol]
   Genes: g.3280.peg.685

38. Fe2 NAD oxidoreductase
   2 Fe2+ + H+ + NAD+ <=> 2 Fe3+ + NADH  (cytosol)
   Genes: g.3280.peg.873

39. iron (III) transport via ABC system, EC 3.6.3.30
   ATP [cytosol] + Fe3+ [extracellular space] + H2O [cytosol] => ADP [cytosol] + Fe3+ [cytosol] + H+ [cytosol] + phosphate [cytosol]
   Genes: unknown gene

40. Folate transport via ECF transporter
   ATP [cytosol] + Folate [extracellular space] + H2O [cytosol] => ADP [cytosol] + Folate [cytosol] + H+ [cytosol] + phosphate [cytosol]

41. formate transport in via proton symport
   Formate [extracellular space] + H+ [extracellular space] <=> Formate [cytosol] + H+ [cytosol]

42. Galactitol transport via PEP:Pyr PTS
   galactitol [extracellular space] + Phosphoenolpyruvate [cytosol] => Galactitol 1-phosphate [cytosol] + pyruvate [cytosol]
   Genes: unknown gene and g.3280.peg.1247 and unknown genes

43. galacturonate transport in via proton symport
   D-Galacturonate [cytosol] + H+ [cytosol] <=> D-Galacturonate [extracellular space] + H+ [extracellular space]
   Genes: g.3280.peg.1586

44. D-Galactose Transport via Proton Symport
   D-Galactose [extracellular space] + 2 H+ [extracellular space] <=> D-Galactose [cytosol] + 2 H+ [cytosol]
   Genes: g.3280.peg.972

45. gbbtn[c] ABC transport
   ATP [cytosol] + gamma-butyrobetaine [extracellular space] + H2O [cytosol] => ADP [cytosol] + gamma-butyrobetaine [cytosol] + H+ [cytosol] + phosphate [cytosol]
   Genes: g.3280.peg.2592 and g.3280.peg.2256 and g.3280.peg.2381

46. Glycoaldehydye reversible transport
   glycolaldehyde [extracellular space] <=> glycolaldehyde [cytosol]

47. glucuronate transport in via proton symport
   D-glucuronate [extracellular space] + H+ [extracellular space] <=> D-glucuronate [cytosol] + H+ [cytosol]
   Genes: g.3280.peg.1586

48. D-glucose transport in via proton symport
   D-glucose [extracellular space] + H+ [extracellular space] => D-glucose [cytosol] + H+ [cytosol]

49. L-glutamine reversible transport via proton symport
   L-glutamine [extracellular space] + H+ [extracellular space] <=> L-glutamine [cytosol] + H+ [cytosol]

50. Glycine betaine transport via ABC system
   ATP [cytosol] + glycine betaine [extracellular space] + H2O [cytosol] => ADP [cytosol] + glycine betaine [cytosol] + H+ [cytosol] + phosphate [cytosol]
   Genes: (g.3280.peg.2381 and g.3280.peg.2256 and g.3280.peg.2592) or g.3280.peg.2256

51. glycolate transport via proton symport, reversible
   glycolate [extracellular space] + H+ [extracellular space] <=> glycolate [cytosol] + H+ [cytosol]

52. Glycerol Transport via Channel
   Glycerol [cytosol] <=> Glycerol [extracellular space]

53. Guanosine Transport in via Proton Symport Reversible
   Guanosine [extracellular space] + H+ [extracellular space] <=> Guanosine [cytosol] + H+ [cytosol]
   Genes: g.3280.peg.1407

54. glutathione transport
   Reduced glutathione [extracellular space] => Reduced glutathione [cytosol]

55. Transport of Guanine
   Guanine [extracellular space] <=> Guanine [cytosol]

56. guanine transport in via proton symport
   Guanine [extracellular space] + H+ [extracellular space] => Guanine [cytosol] + H+ [cytosol]

57. H2O Transport via Diffusion
   H2O [extracellular space] <=> H2O [cytosol]
   Genes: unknown gene

58. hydrogen transport
   Hydrogen [cytosol] <=> Hydrogen [extracellular space]

59. Heme transport via ABC system, EC 3.6.3.41
   ATP [cytosol] + H2O [cytosol] + Protoheme [extracellular space] => ADP [cytosol] + H+ [cytosol] + Protoheme [cytosol] + phosphate [cytosol]
   Genes: unknown gene

60. Mercury (Hg+2) ABC transporter
   ATP [cytosol] + H2O [cytosol] + Hg2+ [cytosol] => ADP [cytosol] + H+ [cytosol] + Hg2+ [extracellular space] + phosphate [cytosol]
   Genes: g.3280.peg.1088 or g.3280.peg.230 or g.3280.peg.3032

61. Indole transport via proton symport, reversible
   H+ [extracellular space] + Indole [extracellular space] <=> H+ [cytosol] + Indole [cytosol]

62. Inosine Transport in via Proton Symport, Reversible
   H+ [extracellular space] + Inosine [extracellular space] <=> H+ [cytosol] + Inosine [cytosol]
   Genes: g.3280.peg.1407

63. lactose transport via ABC system (import)
   ATP [cytosol] + H2O [cytosol] + Lactose [extracellular space] => ADP [cytosol] + H+ [cytosol] + Lactose [cytosol] + phosphate [cytosol]

64. L-lysine reversible transport via proton symport
   H+ [extracellular space] + L-lysinium(1+) [extracellular space] <=> H+ [cytosol] + L-lysinium(1+) [cytosol]

65. maltose transport via ABC system, EC 3.6.3.19
   ATP [cytosol] + H2O [cytosol] + Maltose [extracellular space] => ADP [cytosol] + H+ [cytosol] + Maltose [cytosol] + phosphate [cytosol]

66. mannose transport via ABC transporter
   ATP [cytosol] + H2O [cytosol] + D-Mannose [extracellular space] => ADP [cytosol] + H+ [cytosol] + D-Mannose [cytosol] + phosphate [cytosol]

67. L-methionine-S-oxide reductase, reversible
   L-Methionine Sulfoxide + Reduced thioredoxin <=> H2O + L-methionine + Oxidized thioredoxin  (cytosol)
   Genes: g.3280.peg.2943

68. L-methionine reversible transport via proton symport
   H+ [extracellular space] + L-methionine [extracellular space] <=> H+ [cytosol] + L-methionine [cytosol]

69. Menaquinone Secretion/ Uptake (Menaquinone 8)
   Menaquinone 8 [cytosol] <=> Menaquinone 8 [extracellular space]

70. manganese transport in via proton symport
   H+ [extracellular space] + Mn2+ [extracellular space] => H+ [cytosol] + Mn2+ [cytosol]
   Genes: g.3280.peg.2599

71. Nicotinic acid transport by proton symport reversible
   H+ [cytosol] + Nicotinate [cytosol] <=> H+ [extracellular space] + Nicotinate [extracellular space]

72. Sodium Proton Antiporter (H:Na Is 1:1)
   H+ [extracellular space] + Sodium [cytosol] <=> H+ [cytosol] + Sodium [extracellular space]
   Genes: g.3280.peg.2440 or g.3280.peg.892 or (g.3280.peg.892 and unknown gene)

73. Nicotinamide transport by proton symport reversible
   H+ [cytosol] + Nicotinamide [cytosol] <=> H+ [extracellular space] + Nicotinamide [extracellular space]

74. Transport of Ammonium ion
   Ammonium [extracellular space] <=> Ammonium [cytosol]

75. O2 Transport (Diffusion)
   O2 [extracellular space] <=> O2 [cytosol]
   Genes: unknown gene

76. Octadecanoate transport via proton symport
   H+ [extracellular space] + octadecanoate (n-C18:0) [extracellular space] => H+ [cytosol] + octadecanoate (n-C18:0) [cytosol]
   Genes: unknown gene

77. Fatty Acid Transport via Diffusion
   octadecenoate (n-C18:1) [extracellular space] <=> octadecenoate (n-C18:1) [cytosol]

78. orntithine reversible transport in via proton symport
   H+ [extracellular space] + Ornithine [extracellular space] <=> H+ [cytosol] + Ornithine [cytosol]

79. Lead (Pb+2) ABC transporter
   ATP [cytosol] + H2O [cytosol] + Lead [cytosol] => ADP [cytosol] + H+ [cytosol] + Lead [extracellular space] + phosphate [cytosol]
   Genes: g.3280.peg.1088 or g.3280.peg.230 or g.3280.peg.3032

80. L-phenylalanine reversible transport via proton symport
   H+ [extracellular space] + L-phenylalanine [extracellular space] <=> H+ [cytosol] + L-phenylalanine [cytosol]

81. phosphate transport via ABC system, EC 3.6.3.27
   ATP [cytosol] + H2O [cytosol] + phosphate [extracellular space] => ADP [cytosol] + H+ [cytosol] + 2 phosphate [cytosol]
   Genes: g.3280.peg.7 and g.3280.peg.123 and g.3280.peg.735 and g.3280.peg.127

82. Transport of Orthophosphate
   H+ [extracellular space] + phosphate [extracellular space] <=> H+ [cytosol] + phosphate [cytosol]
   Genes: g.3280.peg.2401

83. PIt7ir
   3 Sodium [extracellular space] + phosphate [extracellular space] => 3 Sodium [cytosol] + phosphate [cytosol]
   Genes: g.3280.peg.1246

84. Propionate transport via proton symport reversible
   H+ [cytosol] + propionate [cytosol] <=> H+ [extracellular space] + propionate [extracellular space]

85. Diphosphate export via proton symport
   H+ [cytosol] + Diphosphate [cytosol] => H+ [extracellular space] + Diphosphate [extracellular space]
   Genes: g.3280.peg.2401

86. Putrescine-ABC transport, EC 3.6.3.31
   ATP [cytosol] + H2O [cytosol] + Putrescine [extracellular space] => ADP [cytosol] + H+ [cytosol] + phosphate [cytosol] + Putrescine [cytosol]
   Genes: unknown gene and g.3280.peg.1144 and g.3280.peg.1708 and g.3280.peg.1023 and g.3280.peg.1871 and unknown genes

87. Ubiquinone-8 uptake via ABC transporter
   ATP [cytosol] + H2O [cytosol] + Ubiquinone-8 [extracellular space] => ADP [cytosol] + H+ [cytosol] + phosphate [cytosol] + Ubiquinone-8 [cytosol]

88. raffinose transport via ABC system (import)
   ATP [cytosol] + H2O [cytosol] + Raffinose [extracellular space] => ADP [cytosol] + H+ [cytosol] + phosphate [cytosol] + Raffinose [cytosol]

89. L-rhamnose transport via proton symport
   H+ [extracellular space] + L-Rhamnose [extracellular space] <=> H+ [cytosol] + L-Rhamnose [cytosol]
   Genes: g.3280.peg.918

90. L-serine reversible transport via proton symport
   H+ [extracellular space] + L-serine [extracellular space] <=> H+ [cytosol] + L-serine [cytosol]

91. Siroheme transport via ABC system
   ATP [cytosol] + H2O [cytosol] + Siroheme [extracellular space] => ADP [cytosol] + H+ [cytosol] + phosphate [cytosol] + Siroheme [cytosol]

92. sulfate transport in via proton symport
   H+ [extracellular space] + sulfate [extracellular space] <=> H+ [cytosol] + sulfate [cytosol]
   Genes: g.3280.peg.236 or g.3280.peg.2635

93. spermidine transport via ABC system, EC 3.6.3.31
   ATP [cytosol] + H2O [cytosol] + Spermidine [extracellular space] => ADP [cytosol] + H+ [cytosol] + phosphate [cytosol] + Spermidine [cytosol]
   Genes: g.3280.peg.1023 and g.3280.peg.1144 and g.3280.peg.1708 and unknown genes and g.3280.peg.1871

94. succinate transport via proton symport
   H+ [extracellular space] + Succinate [extracellular space] <=> H+ [cytosol] + Succinate [cytosol]

95. sucrose transport in via proton symport
   H+ [extracellular space] + Sucrose [extracellular space] => H+ [cytosol] + Sucrose [cytosol]

96. Thymidine Transport in via Proton Symport Reversible
   H+ [extracellular space] + Thymidine [extracellular space] <=> H+ [cytosol] + Thymidine [cytosol]
   Genes: g.3280.peg.1407

97. thiamine transport via ABC system
   ATP [cytosol] + H2O [cytosol] + Thiamin [extracellular space] => ADP [cytosol] + H+ [cytosol] + phosphate [cytosol] + Thiamin [cytosol]

98. L-threonine reversible transport via proton symport
   H+ [extracellular space] + L-threonine [extracellular space] <=> H+ [cytosol] + L-threonine [cytosol]

99. L-tryptophan reversible transport via proton symport
   H+ [extracellular space] + L-tryptophan [extracellular space] <=> H+ [cytosol] + L-tryptophan [cytosol]

100. Tetradecanoate transport via proton symport
   H+ [extracellular space] + tetradecanoate (n-C14:0) [extracellular space] => H+ [cytosol] + tetradecanoate (n-C14:0) [cytosol]
   Genes: unknown gene

101. uracil transport in via proton symport
   H+ [extracellular space] + uracil [extracellular space] => H+ [cytosol] + uracil [cytosol]

102. Uridine Transport in via Proton Symport Reversible
   H+ [extracellular space] + Uridine [extracellular space] <=> H+ [cytosol] + Uridine [cytosol]
   Genes: g.3280.peg.1407

103. L-valine reversible transport via proton symport
   H+ [extracellular space] + L-valine [extracellular space] <=> H+ [cytosol] + L-valine [cytosol]

104. xanthine transport in via proton symport
   H+ [extracellular space] + Xanthine [extracellular space] => H+ [cytosol] + Xanthine [cytosol]
   Genes: g.3280.peg.2310

105. D-xylose transport via ABC system
   ATP [cytosol] + H2O [cytosol] + aldehydo-D-xylose [extracellular space] => ADP [cytosol] + H+ [cytosol] + phosphate [cytosol] + aldehydo-D-xylose [cytosol]

106. D-Xylose Reversible Transport
   aldehydo-D-xylose [extracellular space] <=> aldehydo-D-xylose [cytosol]
   Genes: g.3280.peg.972 or (g.3280.peg.2348 and unknown gene)

107. zinc transport via ABC system, EC 3.6.3.5
   ATP [cytosol] + H2O [cytosol] + Zinc [extracellular space] => ADP [cytosol] + H+ [cytosol] + phosphate [cytosol] + Zinc [cytosol]
   Genes: g.3280.peg.1856 and g.3280.peg.345 and g.3280.peg.602

108. Major Facilitator(MFS) TCDB:2.A.1.14.6
   Chloride [extracellular space] <=> Chloride [cytosol]
   Genes: g.3280.peg.1658

109. Copper transport via ABC system, EC 3.6.3.4
   ATP [cytosol] + Cu2+ [extracellular space] + H2O [cytosol] => ADP [cytosol] + Cu2+ [cytosol] + H+ [cytosol] + phosphate [cytosol]
   Genes: g.3280.peg.1088 or g.3280.peg.230 or g.3280.peg.3032

110. Copper export via ATPase, EC 3.6.3, 3.6.3.4
   ATP [cytosol] + Cu2+ [cytosol] + H2O [cytosol] => ADP [cytosol] + Cu2+ [extracellular space] + H+ [cytosol] + phosphate [cytosol]
   Genes: g.3280.peg.3032 or g.3280.peg.1088 or g.3280.peg.230

111. H+/K+ Gastric/Non-Gastric P-ATPase And ABC ATPase, EC 3.6.3.10, 3.6.3.12
   ATP [cytosol] + H2O [cytosol] + potassium [extracellular space] => ADP [cytosol] + H+ [extracellular space] + potassium [cytosol] + phosphate [cytosol]
   Genes: g.3280.peg.1227 or g.3280.peg.1032 or g.3280.peg.1876

112. potassium transport via uniport reversible (facilitated diffusion)
   potassium [extracellular space] <=> potassium [cytosol]
   Genes: g.3280.peg.1447

113. potassium proton antiporter irreversible
   H+ [extracellular space] + potassium [cytosol] => H+ [cytosol] + potassium [extracellular space]
   Genes: g.3280.peg.245 or g.3280.peg.1911 or (g.3280.peg.1063 or g.3280.peg.358)

114. magnesium transport via ABC system, EC 3.6.3.2
   ATP [cytosol] + H2O [cytosol] + magnesium [extracellular space] => ADP [cytosol] + H+ [cytosol] + magnesium [cytosol] + phosphate [cytosol]
   Genes: unknown gene

115. magnesium transport in/out via permease (no H+)
   magnesium [cytosol] <=> magnesium [extracellular space]
   Genes: g.3280.peg.1610

Subsystem: Transport, extracellular